L-cysteine biosynthesis VI (reverse transsulfuration) in an organism or community that the file does not name
Subsystem of output_orthofinder_from_HS (PaulineGHG/aucomana), a genome-scale metabolic model of an organism or community that the file does not name. It holds 3 reactions and 3 genes.

1. MTA/SAH nucleosidase
   S-adenosyl-L-homocysteine + H2O → S-ribosyl-L-homocysteine + adenine  (cytosol)
   Genes: c0195

2. S-Ribosylhomocysteinase (LuxS)
   S-ribosyl-L-homocysteine → L-homocysteine + autoinducer 2  (cytosol)
   Genes: c3244

3. O-succinylhomoserine (thiol)-lyase
   O-succinyl-L-homoserine + L-cysteine ⇌ L-cystathionine + H+ + succinate  (cytosol)
   Genes: c4892

Genes: c0195, c4892, c3244